2-oxoglutarate decarboxylation to succinyl-CoA in an organism or community that the file does not name
Subsystem of Mergem of draft translated to metanetx (mergem v1.1.0) (natJimenez/eukaryo_methods), a genome-scale metabolic model of an organism or community that the file does not name. It holds 3 reactions and 8 genes.
The model file names no subsystems; reactions are grouped by the subsystem or pathway that their identifiers have in BiGG, VMH, KEGG or MetaCyc, so a group may be only a fragment of its pathway.

1. dihydrolipoate dehydrogenase (MNXR122011)
   a [2-oxoglutarate dehydrogenase E2 protein] N6-dihydrolipoyl-L-lysine + NAD+ ⇌ a [2-oxoglutarate dehydrogenase E2 protein] N6-lipoyl-L-lysine + NADH + H+  (cytosol)
   Genes: gp_EGV__NINE____THREE____ONE____TWO____ZERO______FOUR____SIX______ONE__ or gp_EGV__NINE____SIX____FOUR____TWO____THREE______FOUR____SIX______ONE__

2. 2-oxoglutarate decarboxylase (MNXR115229)
   2-oxoglutarate + a [2-oxoglutarate dehydrogenase E2 protein] N6-lipoyl-L-lysine + H+ → a [2-oxoglutarate dehydrogenase E2 protein] N6-S-succinyldihydrolipoyl-L-lysine + CO2  (cytosol)
   Genes: gp_EGW__ZERO____EIGHT____SIX____THREE____FOUR______FOUR____SIX______ONE__ or gp_EGV__NINE____FIVE____FOUR____TWO____FIVE______FOUR____SIX______ONE__

3. dihydrolipoyltranssuccinylase (MNXR123108)
   succinyl-CoA + a [2-oxoglutarate dehydrogenase E2 protein] N6-dihydrolipoyl-L-lysine ⇌ CoA + a [2-oxoglutarate dehydrogenase E2 protein] N6-S-succinyldihydrolipoyl-L-lysine  (cytosol)
   Genes: gp_EGW__ZERO____TWO____SEVEN____EIGHT____SEVEN______FOUR____SIX______ONE__ or gp_EGW__ZERO____THREE____TWO____EIGHT____ZERO______FOUR____SIX______ONE__ or gp_EGW__ZERO____THREE____TWO____EIGHT____ONE______FOUR____SIX______ONE__ or gp_EGW__ZERO____THREE____TWO____EIGHT____TWO______FOUR____SIX______ONE__

Genes: gp_EGW__ZERO____EIGHT____SIX____THREE____FOUR______FOUR____SIX______ONE__, gp_EGV__NINE____FIVE____FOUR____TWO____FIVE______FOUR____SIX______ONE__, gp_EGV__NINE____THREE____ONE____TWO____ZERO______FOUR____SIX______ONE__, gp_EGV__NINE____SIX____FOUR____TWO____THREE______FOUR____SIX______ONE__, gp_EGW__ZERO____TWO____SEVEN____EIGHT____SEVEN______FOUR____SIX______ONE__, gp_EGW__ZERO____THREE____TWO____EIGHT____ZERO______FOUR____SIX______ONE__, gp_EGW__ZERO____THREE____TWO____EIGHT____ONE______FOUR____SIX______ONE__, gp_EGW__ZERO____THREE____TWO____EIGHT____TWO______FOUR____SIX______ONE__